Cardiolipin Biosynthesis CL(20:2(11Z,14Z)/16:1(9Z)/22:6(4Z,7Z,10Z,13Z,16Z,19Z)/18:0) (SMP0236184, PW237930)

Organism: Homo sapiens
Category: Metabolite Pathway / Metabolic

Description:
Cardiolipin (CL) is an important component of the inner mitochondrial membrane where it constitutes about 20% of the total lipid composition. It is essential for the optimal function of numerous enzymes that are involved in mitochondrial energy metabolism (Wikipedia). Cardiolipin biosynthesis occurs mainly in the mitochondria, but there also exists an alternative synthesis route for CDP-diacylglycerol that takes place in the endoplasmic reticulum. This second route may supplement this pathway. All membrane-localized enzymes are coloured dark green in the image. First, dihydroxyacetone phosphate (or glycerone phosphate) from glycolysis is used by the cytosolic enzyme glycerol-3-phosphate dehydrogenase [NAD(+)] to synthesize sn-glycerol 3-phosphate. Second, the mitochondrial outer membrane enzyme glycerol-3-phosphate acyltransferase esterifies an acyl-group to the sn-1 position of sn-glycerol 3-phosphate to form 1-acyl-sn-glycerol 3-phosphate (lysophosphatidic acid or LPA). Third, the enzyme 1-acyl-sn-glycerol-3-phosphate acyltransferase converts LPA into phosphatidic acid (PA or 1,2-diacyl-sn-glycerol 3-phosphate) by esterifying an acyl-group to the sn-2 position of the glycerol backbone. PA is then transferred to the inner mitochondrial membrane to continue cardiolipin synthesis. Fourth, magnesium-dependent phosphatidate cytidylyltransferase catalyzes the conversion of PA into CDP-diacylglycerol. Fifth, CDP-diacylglycerol--glycerol-3-phosphate 3-phosphatidyltransferase synthesizes phosphatidylglycerophosphate (PGP). Sixth, phosphatidylglycerophosphatase and protein-tyrosine phosphatase dephosphorylates PGP to form phosphatidylglycerol (PG). Last, cardiolipin synthase catalyzes the synthesis of cardiolipin by transferring a phosphatidyl group from a second CDP-diacylglycerol to PG. It requires a divalent metal cation cofactor.

Reactions among these elements:
1. Dihydroxyacetone phosphate + NADH => Glycerol 3-phosphate + NAD; catalysed by Glycerol-3-phosphate dehydrogenase [NAD(+)], cytoplasmic (GPD1)
2. Eicosadienoyl-CoA + Glycerol 3-phosphate => Coenzyme A + LysoPA(20:2(11Z,14Z)/0:0); catalysed by Glycerol-3-phosphate acyltransferase (GPAM)

Proteins:
Glycerol-3-phosphate dehydrogenase [NAD(+)], cytoplasmic (GPD1, P21695); 1-Acyl-sn-glycerol-3-phosphate acyltransferase epsilon (AGPAT5, Q9NUQ2); Phosphatidate cytidylyltransferase 2 (CDS2, O95674); CDP-diacylglycerol--glycerol-3-phosphate 3-phosphatidyltransferase, mitochondrial (PGS1, Q32NB8); Phosphatidylglycerophosphatase and protein-tyrosine phosphatase 1 (PTPMT1, Q8WUK0); Cardiolipin synthase (CRLS1, Q9UJA2); Glycerol-3-phosphate acyltransferase

Genes in the diagram:
GPAM

Metabolites:
CDP-DG(22:6(4Z,7Z,10Z,13Z,16Z,19Z)/18:0); Coenzyme A; Cytidine monophosphate; Cytidine triphosphate; Dihydroxyacetone phosphate; Eicosadienoyl-CoA; Glycerol 3-phosphate; Hydrogen Ion; LysoPA(20:2(11Z,14Z)/0:0); NAD; NADH; PA(20:2(11Z,14Z)/16:1(9Z)); Palmitoleyl-CoA; PG(16:0/16:0); Phosphate; Pyrophosphate; Water

References:
PMID 16678169, PMID 21173190, PMID 22409430, PMID 18238778, PMID 24549054, PMID 7772607, PMID 14702039, PMID 17974005